protein (wtscott31/megasphaera-mjr8396c-gem): THIAZOLE-SYN-GS1
Organism: Bifidobacterium adolescentis
4 reactions and 3 genes.

- H+ + Pyruvate + Glyceraldehyde3-phosphate → CO2 + 1-deoxy-D-xylulose5-phosphate in the cytosol. 1-Deoxy-D-xylulose-5-phosphate pyruvate-lyase (carboxylating) (EC 2.2.1.7), encoded by WP_034984222.1. KEGG R05636; MetaNetX MNXR97831.
- 1-deoxy-D-xylulose5-phosphate + C-terminal Gly-NH-CH(2)-C(O)SH residue + Iminoglycine → 2 H2O + (2R,5Z)-4-methyl-5-[2-(phosphonatooxy)ethylidene]-2,5-dihydro-1,3-thiazole-2-carboxylate + C-terminal Gly-Gly residue in the cytosol. thiazole synthase (EC 2.8.1.10), encoded by WP_080716505.1.
- L-Cysteine + a [ThiI sulfur-carrier protein]-L-cysteine → L-Alanine + a ThiI persulfide in the cytosol. RXN-9787 (EC 2.8.1.7), encoded by WP_038444413.1.
- 2 Reducedferredoxin + a ThiI persulfide + Adenylated-ThiS-Proteins → AMP + 2 Oxidizedferredoxin + a [ThiI sulfur-carrier protein]-L-cysteine + C-terminal Gly-NH-CH(2)-C(O)SH residue in the cytosol. RXN-9788 (EC 2.8.1.7), encoded by WP_038444413.1.